SRR9220469.asm1 (Gibbons-Lab/2021_microbiome_course_data): Folate biosynthesis
Organism: an organism or community that the file does not name
5 reactions and 3 genes.
The model file names no subsystems; reactions are grouped by the subsystem or pathway that their identifiers have in BiGG, VMH, KEGG or MetaCyc, so a group may be only a fragment of its pathway.

reaction | equation | compartment | EC | gene rule | PMID
DHFOR: Dihydrofolate:NAD+ oxidoreductase | Folate + H+ + NADH -> 7,8-Dihydrofolate + NAD+ | cytosol | 1.5.1.3 | k141_19_335 | -
DHNPA_1: Dihydroneopterin aldolase | Dihydroneopterin -> 2 Amino 4 hydroxy 6 hydroxymethyl 7 8 dihydropteridine + Glycolaldehyde | cytosol | - | k141_19_360 | -
DHPS: Dihydropteroate synthase | 2 Amino 4 hydroxy 6 hydroxymethyl 7 8 dihydropteridine + 4-Aminobenzoate -> Dihydropteroate + H2O | cytosol | - | k141_19_359 | -
THFOR1: 5,6,7,8-Tetrahydrofolate:NAD+ oxidoreductase | Folate + 2 H+ + 2 NADH -> 2 NAD+ + 5,6,7,8-Tetrahydrofolate | cytosol | 1.5.1.3 | k141_19_335 | -
THFOR2: 5,6,7,8-Tetrahydrofolate:NADP+ oxidoreductase | Folate + 2 H+ + 2 NADPH -> 2 NADP+ + 5,6,7,8-Tetrahydrofolate | cytosol | 1.5.1.3 | k141_19_335 | -

Genes: k141_19_335, k141_19_360, k141_19_359